One subsystem of Roseibacterium-elongatum (paromita98/RECONSTRUCTION-OF-GENOME-SCALE-METABOLIC-MODEL), a genome-scale metabolic model of Roseicyclus elongatus: 28 reactions and 2 genes.

reaction | equation | compartment | EC | gene rule | PMID
Succinyl-CoA:acetyl-CoA C-acyltransferase | CoA + 3-Oxoadipyl-CoA → Acetyl-CoA + Succinyl-CoA | cytosol | 2.3.1.174 | NZ_CP004372_1_2277660_2278862 | -
acetyl-CoA:propanoyl-CoA 2-C-acetyltransferase | Acetyl-CoA + Propionyl-CoA ⇌ CoA + 2-Methylacetoacetyl-CoA | cytosol | 2.3.1.9, 2.3.1.16 | NZ_CP004372_1_2277660_2278862 | -
(2S,3S)-3-hydroxy-2-methylbutanoyl-CoA:NAD+ oxidoreductase | NAD + 2-methyl-3-hydroxy-butyryl-CoA ⇌ H+ + NADH + 2-Methylacetoacetyl-CoA | cytosol | 1.1.1.178 | NZ_CP004372_1_2936573_2935983 | -
3-hydroxy-2-methylbutyryl-CoA-dehydrogenase | NAD + 3-Hydroxy-2-methyl-butyryl-CoA ⇌ 2 H+ + NADH + 2-Methylacetoacetyl-CoA | cytosol | 1.1.1.178 | NZ_CP004372_1_2936573_2935983 | -
Acetyl-CoA:propanoate CoA-transferase | Acetyl-CoA + Propionate ⇌ Acetate + Propionyl-CoA | cytosol | 2.8.3.1 | - | -
rxn03798 | Acetate + Lactoyl-CoA ⇌ H+ + L-Lactate + Acetyl-CoA | cytosol | 2.8.3.1 | - | -
butanoyl-CoA:acetyl-CoA C-butanoyltransferase | Acetyl-CoA + Butyryl-CoA ⇌ CoA + 3-Oxohexanoyl-CoA | cytosol | 2.3.1.9, 2.3.1.16 | NZ_CP004372_1_2277660_2278862 | -
Octanoyl-CoA:acetyl-CoA C-acyltransferase | Acetyl-CoA + Octanoyl-CoA ⇌ CoA + 3-Oxodecanoyl-CoA | cytosol | 2.3.1.9, 2.3.1.16 | NZ_CP004372_1_2277660_2278862 | -
myristoyl-CoA:acetylCoA C-myristoyltransferase | Acetyl-CoA + Myristoyl-CoA ⇌ CoA + 3-Oxopalmitoyl-CoA | cytosol | 2.3.1.9, 2.3.1.16 | NZ_CP004372_1_2277660_2278862 | -
Decanoyl-CoA:acetyl-CoA C-acyltransferase | Acetyl-CoA + Decanoyl-CoA ⇌ CoA + 3-Oxododecanoyl-CoA | cytosol | 2.3.1.9, 2.3.1.16 | NZ_CP004372_1_2277660_2278862 | -
Hexanoyl-CoA:acetyl-CoA C-acyltransferase | Acetyl-CoA + Hexanoyl-CoA ⇌ CoA + 3-Oxooctanoyl-CoA | cytosol | 2.3.1.9, 2.3.1.16 | NZ_CP004372_1_2277660_2278862 | -
rxn03796 | CoA + Benzoyl acetyl-CoA ⇌ H+ + Acetyl-CoA + Benzoyl-CoA | cytosol | 2.3.1.9, 2.3.1.16 | NZ_CP004372_1_2277660_2278862 | -
Acyl-CoA:acetyl-CoA C-acyltransferase | Acetyl-CoA + Acyl-CoA ⇌ CoA + 3-Oxoacyl-CoA | cytosol | 2.3.1.9, 2.3.1.16 | NZ_CP004372_1_2277660_2278862 | -
Lauroyl-CoA:acetyl-CoA C-acyltransferase | Acetyl-CoA + Lauroyl-CoA ⇌ CoA + 3-Oxotetradecanoyl-CoA | cytosol | 2.3.1.9, 2.3.1.16 | NZ_CP004372_1_2277660_2278862 | -
rxn07681 | Acetyl-CoA + OPC6-CoA ⇌ CoA + 3-Oxo-OPC8-CoA | cytosol | 2.3.1.9, 2.3.1.16 | NZ_CP004372_1_2277660_2278862 | -
rxn07685 | Acetyl-CoA + OPC4-CoA ⇌ CoA + 3-Oxo-OPC6-CoA | cytosol | 2.3.1.9, 2.3.1.16 | NZ_CP004372_1_2277660_2278862 | -
rxn07689 | Acetyl-CoA + (+)-7-Isojasmonic acid CoA ⇌ CoA + 3-Oxo-OPC4-CoA | cytosol | 2.3.1.9, 2.3.1.16 | NZ_CP004372_1_2277660_2278862 | -
rxn07727 | Acetyl-CoA + (4Z,7Z,10Z,13Z,16Z,19Z)-Docosahexaenoyl-CoA ⇌ CoA + (6Z,9Z,12Z,15Z,18Z,21Z)-3-Oxotetracosahexa-6,9,12,15,18,21-enoyl-CoA | cytosol | 2.3.1.9, 2.3.1.16 | NZ_CP004372_1_2277660_2278862 | -
rxn07743 | Acetyl-CoA + (4Z,7Z,10Z,13Z,16Z)-Docosapentaenoyl-CoA ⇌ CoA + (6Z,9Z,12Z,15Z,18Z)-3-Oxotetracosapenta-6,9,12,15,18-enoyl-CoA | cytosol | 2.3.1.9, 2.3.1.16 | NZ_CP004372_1_2277660_2278862 | -
7-methyl-3-oxo-6-octenoyl-CoA:acetyl-CoA C-acyltransferase | CoA + 7-Methyl-3-oxo-6-octenoyl-CoA ⇌ Acetyl-CoA + 5-Methylhex-4-enoyl-CoA | cytosol | 2.3.1.9, 2.3.1.16 | NZ_CP004372_1_2277660_2278862 | -
3-methylcrotonyl-CoA:acetyl-CoA C-acyltransferase | CoA + 5-Methyl-3-oxo-4-hexenoyl-CoA ⇌ H+ + Acetyl-CoA + Dimethylacryloyl-CoA | cytosol | 2.3.1.9, 2.3.1.16 | NZ_CP004372_1_2277660_2278862 | -
lactoyl-CoA:propanoate CoA-transferase | Propionate + Lactoyl-CoA ⇌ H+ + L-Lactate + Propionyl-CoA | cytosol | 2.8.3.1 | - | -
(S)-3-Hydroxybutanoyl-CoA hydro-lyase | (S)-3-Hydroxybutyryl-CoA ⇌ H2O + Crotonyl-CoA | cytosol | 4.2.1.55 | - | -
(3R)-3-Hydroxybutanoyl-CoA hydro-lyase | (R)-3-Hydroxybutanoyl-CoA ⇌ H2O + Crotonyl-CoA | cytosol | 4.2.1.55 | - | -
rxn03874 | H2O + H+ + Crotonyl-CoA ⇌ 3-Hydroxybutanoyl-CoA | cytosol | 4.2.1.55 | - | -
2-methyl-branched-chain-acyl-CoA:NAD+ 2-oxidoreductase | H+ + NADH + Tiglyl-CoA → NAD + 2-Methylbutyryl-CoA | cytosol | 1.3.8.5, 1.3.1.52 | - | -
acetyl-CoA C-acyltransferase, putative / 3-ketoacyl-CoA thiolase, putative | CoA + 3alpha,7alpha-Dihydroxy-5beta-24-oxocholestanoyl-CoA → Propionyl-CoA + Chenodeoxyglycocholoyl-CoA | cytosol | 2.3.1.9, 2.3.1.16 | NZ_CP004372_1_2277660_2278862 | -
3-ketoacyl-CoA thiolase | CoA + 3-Oxostearoyl-CoA → H+ + Acetyl-CoA + Palmitoyl-CoA | cytosol | 2.3.1.9, 2.3.1.16 | NZ_CP004372_1_2277660_2278862 | -

Genes: NZ_CP004372_1_2277660_2278862, NZ_CP004372_1_2936573_2935983

Subsystem: propanoate fermentation to 2-methylbutanoate